Glyoxylate and dicarboxylate metabolism in Salmonella enterica subsp enterica serovar Enteritidis str CDC 2010K 1811
Subsystem of AGORA2 Salmonella enterica subsp enterica serovar Enteritidis str CDC 2010K 1811, a genome-scale metabolic model of Salmonella enterica subsp enterica serovar Enteritidis str CDC 2010K 1811, version 2.01. It holds 11 reactions and 21 genes.

1. formamidase (FORAMD), EC 3.5.1.49
   Formamide + H2O -> Formate + Ammonium  (cytosol)

2. Formate Dehydrogenase (FDH), EC 1.2.1.2
   Formate + NAD+ -> CO2 + NADH  (cytosol)
   Genes: SEEE1811_RS45370 or SEEE1811_RS0124160 or SEEE1811_RS45375 or (SEEE1811_RS43535 or SEEE1811_RS43540) or SEEE1811_RS43550 or SEEE1811_RS43545 or SEEE1811_RS43530
   Rhea 15988; KEGG R00519; MetaNetX MNXR99475

3. Glyoxylate synthase, reversible (GLXS), EC 2.3.3.9
   CoA + H+ + L-malate <-> Acetyl-CoA + glyoxylate + H2O  (cytosol)
   Genes: 886722.3.1087_44.peg
   MetaNetX MNXR3388

4. glyoxalate carboligase (GLXCL), EC 4.1.1.47
   2 glyoxylate + H+ -> 2-Hydroxy-3-oxopropanoate + CO2  (cytosol)
   Genes: SEEE1811_RS31430
   MetaNetX MNXR2736

5. hydroxypyruvate isomerase (HPYRI), EC 5.3.1.22
   3-hydroxypyruvate <-> 2-Hydroxy-3-oxopropanoate  (cytosol)
   Genes: SEEE1811_RS33350 or SEEE1811_RS31425
   MetaNetX MNXR3014

6. tartronate semialdehyde reductase irreversible (TRSAR)
   2-Hydroxy-3-oxopropanoate + H+ + NADH -> D-glycerate + NAD+  (cytosol)
   Genes: SEEE1811_RS40955 or SEEE1811_RS31420

7. tartronate semialdehyde reductase, NADP (TRSARry), EC 1.1.1.60
   2-Hydroxy-3-oxopropanoate + H+ + NADPH <-> D-glycerate + NADP+  (cytosol)
   Genes: SEEE1811_RS31420 or SEEE1811_RS40955
   MetaNetX MNXR6034

8. Glyoxylate Oxidase (GLXO1)
   glyoxylate + H2O + NAD+ -> 2 H+ + NADH + oxalate(2-)  (cytosol)
   Genes: SEEE1811_RS41540
   MetaNetX MNXR100304

9. lacaldehyde reductase (S-propane-1,2-diol forming) (LCARS), EC 1.1.1.77
   H+ + (S)-lactaldehyde + NADH <-> (S)-propane-1,2-diol + NAD+  (cytosol)
   Genes: SEEE1811_RS33035
   Rhea 15936; KEGG R02258; MetaNetX MNXR95714

10. Phosphoglycolate Phosphatase (PGLYCP), EC 3.1.3.18
   2-phosphonatoglycolate(3-) + H2O -> glycolate + phosphate  (cytosol)
   Genes: SEEE1811_RS38975
   MetaNetX MNXR4193

11. L(+)-tartrate dehydratase (TARTD), EC 4.2.1.32
   L-tartrate -> H2O + Oxaloacetate  (cytosol)
   Genes: SEEE1811_RS46475 or (SEEE1811_RS46470 or SEEE1811_RS47730 or SEEE1811_RS24820)
   MetaNetX MNXR8544

Genes: SEEE1811_RS45370, SEEE1811_RS0124160, SEEE1811_RS45375, SEEE1811_RS43535, SEEE1811_RS43540, SEEE1811_RS43550, SEEE1811_RS43545, SEEE1811_RS43530, SEEE1811_RS31430, SEEE1811_RS41540, 886722.3.1087_44.peg, SEEE1811_RS33350, SEEE1811_RS31425, SEEE1811_RS33035, SEEE1811_RS38975, SEEE1811_RS46475, SEEE1811_RS46470, SEEE1811_RS47730, SEEE1811_RS24820, SEEE1811_RS40955, SEEE1811_RS31420